Ectocarpus_Saccharina_orthofinder (natJimenez/eukaryo_methods): L-leucine degradation I
Organism: an organism or community that the file does not name
4 reactions and 7 genes.

- L-leucine + 2-oxoglutarate <=> 4-methyl-2-oxopentanoate + L-glutamate in the cytosol. leucine transaminase, encoded by (CBN76813.1) or (CBN77945.1 and CBN77948.1) or (CBN77944.1).
- (S)-3-hydroxy-3-methylglutaryl-CoA => acetoacetate + acetyl-CoA in the cytosol. hydroxymethylglutaryl-CoA lyase, encoded by CBN77431.1.
- isovaleryl-CoA + an oxidized electron-transfer flavoprotein + H+ => 3-methylcrotonyl-CoA + a reduced electron-transfer flavoprotein in the cytosol. isovaleryl-CoA dehydrogenase, encoded by CBJ27257.1.
- ATP + hydrogencarbonate + 3-methylcrotonyl-CoA => 3-methylglutaconyl-CoA + ADP + H+ + phosphate in the cytosol. 3-methylcrotonyl-CoA carboxylase, encoded by CBJ28059.1.

Genes: CBN76813.1, CBN77945.1, CBN77948.1, CBN77944.1, CBN77431.1, CBJ28059.1, CBJ27257.1